Reactions with no subsystem in Model Exported from COBRA Toolbox (part 1 of 3)
Subsystem of Lreu_ra_te (Lactobacillus_reuteri_MM41A_GEM), a genome-scale metabolic model of Model Exported from COBRA Toolbox. It holds 641 reactions and 264 genes.

reaction | equation | compartment | EC | gene rule | PMID
aryl alcohol dehydrogenase | proton + Nicotinamide adenine dinucleotide - reduced + Phenylacetaldehyde ⇌ Nicotinamide adenine dinucleotide + Phenylethyl_alcohol | cytosol | - | MBLCLPDI_01735 | -
acetyl diaminopimelate deacetylase | proton + H2O + N6 Acetyl LL 2 6 diaminoheptanedioate → Acetate + LL-2,6-Diaminoheptanedioate | cytosol | - | MBLCLPDI_00696 | -
acetate kinase | ATP(4-) + Acetate ⇌ ADP + Acetyl phosphate | cytosol | - | MBLCLPDI_00611 or MBLCLPDI_01889 | -
phosphotransacetylase | Acetyl-CoA + hydrogenphosphate ⇌ Coenzyme A + Acetyl phosphate | cytosol | - | MBLCLPDI_00439 | -
Butyryl acyl carrier proteinmalonyl CoA C acyltransferase | proton + Nicotinamide adenine dinucleotide - reduced + But 2 enoyl acyl carrier protein → Nicotinamide adenine dinucleotide + Butyryl acyl carrier protein | cytosol | - | MBLCLPDI_01077 | -
Butyryl acyl carrier proteinmalonyl acyl carrier proteinC acyltransferase decarboxylating | proton + Butyryl acyl carrier protein + Malonyl acyl carrier protein → CO2 + Acyl carrier Protein + 3 Oxohexanoyl acyl carrier protein | cytosol | - | MBLCLPDI_01083 | -
3R 3 Hydroxyhexanoyl acyl carrier proteinNADP oxidoreductase | proton + Nicotinamide adenine dinucleotide phosphate - reduced + 3 Oxohexanoyl acyl carrier protein → Nicotinamide adenine dinucleotide phosphate + R 3 Hydroxyhexanoyl acp | cytosol | - | MBLCLPDI_01084 | -
3R 3 Hydroxyhexanoyl acyl carrier proteinNADP oxidoreductase | Nicotinamide adenine dinucleotide phosphate - reduced + 3 Oxohexanoyl acyl carrier protein → Nicotinamide adenine dinucleotide phosphate + R 3 Hydroxyhexanoyl acp | cytosol | - | MBLCLPDI_01084 | -
Butyryl acyl carrier proteinmalonyl acyl carrier proteinC acyltransferase decarboxylating | Butyryl acyl carrier protein + Malonyl acyl carrier protein → CO2 + Acyl carrier Protein + 3 Oxohexanoyl acyl carrier protein | cytosol | - | MBLCLPDI_01083 | -
Cardiolipin Synthase LPL specific | 0.02 Phospatidylglycerol LPL specific ⇌ Glycerol + 0.01 Cardiolipin LPL specific | cytosol | - | MBLCLPDI_00053 or MBLCLPDI_01949 | -
alcohol dehydrogenase glycerol | Nicotinamide adenine dinucleotide - reduced + D-Glyceraldehyde ⇌ Nicotinamide adenine dinucleotide + Glycerol | cytosol | - | MBLCLPDI_01747 | -
Dodecanoyl acyl carrier protein malonyl CoA C acyltransferase | proton + Nicotinamide adenine dinucleotide - reduced + trans Dodec 2 enoyl acyl carrier protein → Nicotinamide adenine dinucleotide + Dodecanoyl acyl carrier protein | cytosol | - | MBLCLPDI_01077 | -
Dodecanoyl acyl carrier proteinmalonyl acyl carrier protein C acyltransferase | proton + Dodecanoyl acyl carrier protein + Malonyl acyl carrier protein → CO2 + Acyl carrier Protein + 3 Oxotetradecanoyl acyl carrier protein | cytosol | - | MBLCLPDI_01083 | -
3R 3 Hydroxytetradecanoyl acyl carrier proteinNADP oxidoreductase | proton + Nicotinamide adenine dinucleotide phosphate - reduced + 3 Oxotetradecanoyl acyl carrier protein → Nicotinamide adenine dinucleotide phosphate + 3R 3 Hydroxytetradecanoyl acyl carrier protein | cytosol | - | MBLCLPDI_01084 | -
3R 3 Hydroxytetradecanoyl acyl carrier proteinNADP oxidoreductase | Nicotinamide adenine dinucleotide phosphate - reduced + 3 Oxotetradecanoyl acyl carrier protein → Nicotinamide adenine dinucleotide phosphate + 3R 3 Hydroxytetradecanoyl acyl carrier protein | cytosol | - | MBLCLPDI_01084 | -
Dodecanoyl acyl carrier proteinmalonyl acyl carrier protein C acyltransferase | Dodecanoyl acyl carrier protein + Malonyl acyl carrier protein → CO2 + Acyl carrier Protein + 3 Oxotetradecanoyl acyl carrier protein | cytosol | - | MBLCLPDI_01083 | -
Decanoyl acyl carrier proteinmalonyl CoA C acyltransferase | proton + Nicotinamide adenine dinucleotide - reduced + trans Dec 2 enoyl acyl carrier protein → Nicotinamide adenine dinucleotide + Decanoyl acyl carrier protein | cytosol | - | MBLCLPDI_01077 | -
Decanoyl acyl carrier proteinmalonyl acyl carrier protein C acyltransferase | proton + Decanoyl acyl carrier protein + Malonyl acyl carrier protein → CO2 + Acyl carrier Protein + 3 Oxododecanoyl acyl carrier protein | cytosol | - | MBLCLPDI_01083 | -
3R 3 Hydroxydodecanoyl acyl carrier proteinNADP oxidoreductase | proton + Nicotinamide adenine dinucleotide phosphate - reduced + 3 Oxododecanoyl acyl carrier protein → Nicotinamide adenine dinucleotide phosphate + R 3 Hydroxydodecanoyl acyl carrier protein | cytosol | - | MBLCLPDI_01084 | -
3R 3 Hydroxydodecanoyl acyl carrier proteinNADP oxidoreductase | Nicotinamide adenine dinucleotide phosphate - reduced + 3 Oxododecanoyl acyl carrier protein → Nicotinamide adenine dinucleotide phosphate + R 3 Hydroxydodecanoyl acyl carrier protein | cytosol | - | MBLCLPDI_01084 | -
Decanoyl acyl carrier proteinmalonyl acyl carrier protein C acyltransferase | Decanoyl acyl carrier protein + Malonyl acyl carrier protein → CO2 + Acyl carrier Protein + 3 Oxododecanoyl acyl carrier protein | cytosol | - | MBLCLPDI_01083 | -
exopolyphosphatase | H2O + Polyphosphate → 2 proton + hydrogenphosphate | cytosol | - | MBLCLPDI_00222 or MBLCLPDI_00367 or MBLCLPDI_00222 or MBLCLPDI_00367 | -
Hexadecanoyl acyl carrier proteinmalonyl CoA C acyltransferase | proton + Nicotinamide adenine dinucleotide - reduced + trans Hexadec 2 enoyl acyl carrier protein → Nicotinamide adenine dinucleotide + Hexadecanoyl acyl carrier protein | cytosol | - | MBLCLPDI_01077 | -
1 Acyl glycerol 3 phosphate acyltransferase Lb plantarum specific | 0.12 cis Hexadec 2 enoyl acyl carrier protein + 0.32 cis Octadec 2 enoyl acyl carrier protein + 0.01 1 Acyl sn glycerol 3 phosphate Lb plantarum specific + 0.25 cyclopropanoyl octadecanoyl acyl carrier protein + 0.26 Hexadecanoyl acyl carrier protein + 0.02 Octadecanoyl acyl carrier protein + 0.03 Tetradecanoyl acyl carrier protein → Acyl carrier Protein + 0.01 phosphatidic acid Lb plantarum specific | cytosol | - | MBLCLPDI_00765 | -
CDP Diacylglycerol synthetase LPL specific | proton + 0.01 phosphatidic acid Lb plantarum specific + CTP ⇌ Diphosphate + 0.01 CDPdiacylglycerol LPL specific | cytosol | - | MBLCLPDI_00776 | -
Hexadecanoyl acyl carrier proteinmalonyl acyl carrier protein C acyltransferase | proton + Hexadecanoyl acyl carrier protein + Malonyl acyl carrier protein → CO2 + Acyl carrier Protein + 3 Oxooctadecanoyl acp | cytosol | - | MBLCLPDI_01083 | -
3R 3 Hydroxyoctadecanoyl acyl carrier proteinNADP oxidoreductase | proton + Nicotinamide adenine dinucleotide phosphate - reduced + 3 Oxooctadecanoyl acp → Nicotinamide adenine dinucleotide phosphate + 3R 3 Hydroxyoctadecanoyl acyl carrier protein | cytosol | - | MBLCLPDI_01084 | -
3R 3 Hydroxyoctadecanoyl acyl carrier proteinNADP oxidoreductase | Nicotinamide adenine dinucleotide phosphate - reduced + 3 Oxooctadecanoyl acp → Nicotinamide adenine dinucleotide phosphate + 3R 3 Hydroxyoctadecanoyl acyl carrier protein | cytosol | - | MBLCLPDI_01084 | -
Hexadecanoyl acyl carrier proteinmalonyl acyl carrier protein C acyltransferase | Hexadecanoyl acyl carrier protein + Malonyl acyl carrier protein → CO2 + Acyl carrier Protein + 3 Oxooctadecanoyl acp | cytosol | - | MBLCLPDI_01083 | -
Hexanoyl acyl carrier proteinmalonyl CoA C acyltransferase | proton + Nicotinamide adenine dinucleotide - reduced + trans Hex 2 enoyl acp → Nicotinamide adenine dinucleotide + Hexanoyl acyl carrier protein | cytosol | - | MBLCLPDI_01077 | -
Hexanoyl acyl carrier proteinmalonyl acyl carrier protein C acyltransferase | proton + Hexanoyl acyl carrier protein + Malonyl acyl carrier protein → CO2 + Acyl carrier Protein + 3 Oxooctanoyl acyl carrier protein | cytosol | - | MBLCLPDI_01083 | -
3R 3 Hydroxyoctanoyl acyl carrier proteinNADP oxidoreductase | proton + Nicotinamide adenine dinucleotide phosphate - reduced + 3 Oxooctanoyl acyl carrier protein → Nicotinamide adenine dinucleotide phosphate + R 3 Hydroxyoctanoyl acyl carrier protein | cytosol | - | MBLCLPDI_01084 | -
3R 3 Hydroxyoctanoyl acyl carrier proteinNADP oxidoreductase | Nicotinamide adenine dinucleotide phosphate - reduced + 3 Oxooctanoyl acyl carrier protein → Nicotinamide adenine dinucleotide phosphate + R 3 Hydroxyoctanoyl acyl carrier protein | cytosol | - | MBLCLPDI_01084 | -
Hexanoyl acyl carrier proteinmalonyl acyl carrier protein C acyltransferase | Hexanoyl acyl carrier protein + Malonyl acyl carrier protein → CO2 + Acyl carrier Protein + 3 Oxooctanoyl acyl carrier protein | cytosol | - | MBLCLPDI_01083 | -
malolactic enzyme | proton + L-Malate → CO2 + L-Lactate | cytosol | - | MBLCLPDI_01690 | -
L lactate dehydrogenase | Nicotinamide adenine dinucleotide + L-Lactate ⇌ Nicotinamide adenine dinucleotide - reduced + pyruvate | cytosol | - | MBLCLPDI_00803 or MBLCLPDI_00993 or MBLCLPDI_01407 | -
2 aceto 2 hydroxybutanoate synthase | pyruvate + 2-Oxobutanoate → CO2 + (S)-2-Aceto-2-hydroxybutanoate | cytosol | - | MBLCLPDI_00138 | -
acetolactate synthase Also catalyzes ACHBS | 2 pyruvate → CO2 + (S)-2-Acetolactate | cytosol | - | MBLCLPDI_00138 | -
dihydrodipicolinate synthase | pyruvate + L-Aspartate 4-semialdehyde → 2 H2O + 2,3-Dihydrodipicolinate | cytosol | - | MBLCLPDI_00697 | -
dihydrodipicolinate reductase NADPH | Nicotinamide adenine dinucleotide phosphate - reduced + 2,3-Dihydrodipicolinate → Nicotinamide adenine dinucleotide phosphate + 2,3,4,5-Tetrahydrodipicolinate | cytosol | - | MBLCLPDI_00698 | -
apolipoprotein N acyl transferase | H2O + Acetyl-CoA + 2,3,4,5-Tetrahydrodipicolinate ⇌ Coenzyme A + N Acetyl L 2 amino 6 oxopimelate | cytosol | - | MBLCLPDI_00695 | -
apolipoprotein N acyl transferase | H2O + Acetyl-CoA + 2,3,4,5-Tetrahydrodipicolinate ⇌ Coenzyme A + N Acetyl L 2 amino 6 oxopimelate | cytosol | - | MBLCLPDI_00695 | -
tetrahydropicolinate succinylase | H2O + 2,3,4,5-Tetrahydrodipicolinate + Succinyl-CoA → Coenzyme A + N-Succinyl-2-L-amino-6-oxoheptanedioate | cytosol | - | MBLCLPDI_00695 | -
succinyldiaminopimelate transaminase | 2-Oxoglutarate + N-Succinyl-LL-2,6-diaminoheptanedioate ⇌ N-Succinyl-2-L-amino-6-oxoheptanedioate | cytosol | - | MBLCLPDI_00378 | -
NADH oxidase H2O forming | 2 proton + 2 Nicotinamide adenine dinucleotide - reduced + O2 → 2 Nicotinamide adenine dinucleotide + 2 H2O | cytosol | - | MBLCLPDI_00072 or MBLCLPDI_00072 or MBLCLPDI_00072 or MBLCLPDI_00072 | -
Octadecanoyl acyl carrier proteinmalonyl CoA C acyltransferase | proton + Nicotinamide adenine dinucleotide - reduced + trans Octadec 2 enoyl acyl carrier protein → Nicotinamide adenine dinucleotide + Octadecanoyl acyl carrier protein | cytosol | - | MBLCLPDI_01077 | -
Octanoyl acyl carrier proteinmalonyl CoA C acyltransferase | proton + Nicotinamide adenine dinucleotide - reduced + trans Oct 2 enoyl acp → Nicotinamide adenine dinucleotide + Octanoyl acyl carrier protein | cytosol | - | MBLCLPDI_01077 | -
Octanoyl acyl carrier proteinmalonyl acyl carrier protein C acyltransferase decarboxylating | proton + Malonyl acyl carrier protein + Octanoyl acyl carrier protein → CO2 + Acyl carrier Protein + 3 Oxodecanoyl acyl carrier protein | cytosol | - | MBLCLPDI_01083 | -
3R 3 Hydroxydecanoyl acyl carrier proteinNADP oxidoreductase | proton + Nicotinamide adenine dinucleotide phosphate - reduced + 3 Oxodecanoyl acyl carrier protein → Nicotinamide adenine dinucleotide phosphate + 3R 3 Hydroxydecanoyl acyl carrier protein | cytosol | - | MBLCLPDI_01084 | -
3R 3 Hydroxydecanoyl acyl carrier proteinNADP oxidoreductase | Nicotinamide adenine dinucleotide phosphate - reduced + 3 Oxodecanoyl acyl carrier protein → Nicotinamide adenine dinucleotide phosphate + 3R 3 Hydroxydecanoyl acyl carrier protein | cytosol | - | MBLCLPDI_01084 | -
Octanoyl acyl carrier proteinmalonyl acyl carrier protein C acyltransferase decarboxylating | Malonyl acyl carrier protein + Octanoyl acyl carrier protein → CO2 + Acyl carrier Protein + 3 Oxodecanoyl acyl carrier protein | cytosol | - | MBLCLPDI_01083 | -
phospho N acetylmuramoyl pentapeptide transferase meso 2 6 diaminopimelate | Undecaprenyl phosphate + UDP N acetylmuramoyl L alanyl D glutamyl meso 2 6 diaminopimeloyl D alanyl D lactate → UMP + Undecaprenyl diphospho N acetylmuramoyl L alanyl D glutamyl meso 2 6 diaminopimeloyl D alanyl D lactate | cytosol | - | MBLCLPDI_00670 | -
UDP N acetylglucosamine N acetylmuramyl pentapeptide pyrophosphoryl undecaprenol N acetylglucosamine transferase | UDP-N-acetyl-D-glucosamine + Undecaprenyl diphospho N acetylmuramoyl L alanyl D glutamyl meso 2 6 diaminopimeloyl D alanyl D lactate → proton + UDP + Undecaprenyl diphospho N acetylmuramoyl N acetylglucosamine L alanyl D glutamyl meso 2 6 diaminopimeloyl D alanyl D lactate | cytosol | - | MBLCLPDI_00672 | -
peptidoglycan glycosyltransferase | Undecaprenyl diphospho N acetylmuramoyl N acetylglucosamine L alanyl D glutamyl meso 2 6 diaminopimeloyl D alanyl D lactate → peptidoglycan with D lac as C terminal residue to form pentadepsipeptide + Undecaprenyl diphosphate | cytosol | - | (MBLCLPDI_01007 and MBLCLPDI_01404 and MBLCLPDI_00669) or (MBLCLPDI_01007 and MBLCLPDI_01404 and MBLCLPDI_01346) | -
uridylate kinase UMP | ATP(4-) + UMP → ADP + UDP | cytosol | - | MBLCLPDI_00771 | -
1 3 propanediol dehydrogenase | Nicotinamide adenine dinucleotide + Propane 1 3 diol ⇌ proton + Nicotinamide adenine dinucleotide - reduced + 3_Hydroxypropanal | cytosol | - | MBLCLPDI_00032 | -
Tetradecanoyl acyl carrier proteinmalonyl CoA C acyltransferase | proton + Nicotinamide adenine dinucleotide - reduced + trans Tetradec 2 enoyl acyl carrier protein → Nicotinamide adenine dinucleotide + Tetradecanoyl acyl carrier protein | cytosol | - | MBLCLPDI_01077 | -
Tetradecanoyl acyl carrier proteinmalonyl acyl carrier protein C acyltransferase | proton + Tetradecanoyl acyl carrier protein + Malonyl acyl carrier protein → CO2 + Acyl carrier Protein + 3 Oxohexadecanoyl acp | cytosol | - | MBLCLPDI_01083 | -
3R 3 Hydroxypalmitoyl acyl carrier proteinNADP oxidoreductase | proton + Nicotinamide adenine dinucleotide phosphate - reduced + 3 Oxohexadecanoyl acp → Nicotinamide adenine dinucleotide phosphate + 3R 3 Hydroxypalmitoyl acyl carrier protein | cytosol | - | MBLCLPDI_01084 | -
3R 3 Hydroxypalmitoyl acyl carrier proteinNADP oxidoreductase | Nicotinamide adenine dinucleotide phosphate - reduced + 3 Oxohexadecanoyl acp → Nicotinamide adenine dinucleotide phosphate + 3R 3 Hydroxypalmitoyl acyl carrier protein | cytosol | - | MBLCLPDI_01084 | -
Tetradecanoyl acyl carrier proteinmalonyl acyl carrier protein C acyltransferase | Tetradecanoyl acyl carrier protein + Malonyl acyl carrier protein → CO2 + Acyl carrier Protein + 3 Oxohexadecanoyl acp | cytosol | - | MBLCLPDI_01083 | -
Aryl alcohol dehydrogenase | H+ + Nicotinamide adenine dinucleotide - reduced + Phenylacetaldehyde ⇌ Nicotinamide adenine dinucleotide + Phenylethyl alcohol | cytosol | - | MBLCLPDI_01648 | -
Adenylate kinase | AMP + ATP ⇌ 2 ADP | cytosol | - | MBLCLPDI_01614 | -
Adenylate kinase (Inorganic triphosphate) | AMP + Inorganic triphosphate ⇌ ADP + Diphosphate | cytosol | - | MBLCLPDI_01614 | -
Acetyl diaminopimelate deacetylase | N6 Acetyl LL 2 6 diaminoheptanedioate + H2O + H+ → LL-2,6-Diaminoheptanedioate + Acetate | cytosol | - | MBLCLPDI_00696 | -
Acetate kinase | Acetate + ATP ⇌ Acetyl phosphate + ADP | cytosol | - | MBLCLPDI_00611 or MBLCLPDI_01889 or MBLCLPDI_00611 or MBLCLPDI_01889 | -
Phosphotransacetylase | Acetyl-CoA + Phosphate ⇌ Acetyl phosphate + Coenzyme A | cytosol | - | MBLCLPDI_00439 | -
Acetate kinase | Acetate + ATP ⇌ Acetyl phosphate + ADP | cytosol | - | MBLCLPDI_00611 or MBLCLPDI_01889 | -
Phosphotransacetylase | Acetyl-CoA + Phosphate ⇌ Acetyl phosphate + Coenzyme A | cytosol | - | MBLCLPDI_00439 | -
Phosphotransacetylase | Acetyl-CoA + Phosphate ⇌ Acetyl phosphate + Coenzyme A | cytosol | - | MBLCLPDI_00439 or MBLCLPDI_00439 | -
Acetate kinase | Acetate + ATP ⇌ Acetyl phosphate + ADP | cytosol | - | MBLCLPDI_00611 or MBLCLPDI_01889 or MBLCLPDI_00611 | -
Cysteine synthase  Selenide | O-Acetyl-L-serine + Selenide ⇌ Acetate + S-Sulfo-L-cysteine | cytosol | - | MBLCLPDI_01711 or MBLCLPDI_01948 | -
Alanine racemase | L-Alanine ⇌ D-Alanine | cytosol | - | MBLCLPDI_00273 | -
Alanine racemase | L-Alanine ⇌ D-Alanine | cytosol | - | MBLCLPDI_00273 | -
Alanyl tRNA synthetase | L-Alanine + ATP + TRNA(Ala) → L-Alanyl-tRNA(Ala) + AMP + H+ + Diphosphate | cytosol | - | MBLCLPDI_00583 | -
Alcohol dehydrogenase (glycerol) | D-Glyceraldehyde + H+ + Nicotinamide adenine dinucleotide - reduced ⇌ Glycerol + Nicotinamide adenine dinucleotide | cytosol | - | MBLCLPDI_01747 | -
Cardiolipin Synthase lactis specific | 0.02 Phospatidylglycerol Lactis specific ⇌ 0.01 Cardiolipin lactis specific + Glycerol | cytosol | - | MBLCLPDI_01949 | -
Glycerol kinase | ATP + Glycerol → ADP + Glycerol 3-phosphate + H+ | cytosol | - | MBLCLPDI_01192 | -
Glycerol 3 phosphate dehydrogenase  NAD | Dihydroxyacetone phosphate + H+ + Nicotinamide adenine dinucleotide - reduced ⇌ Glycerol 3-phosphate + Nicotinamide adenine dinucleotide | cytosol | - | MBLCLPDI_00402 | -
Glycerol transport via channel | Glycerol (glyc_c_iNF517) ⇌ Glycerol (glyc_e_iNF517) | cytosol | - | MBLCLPDI_01908 | -
Glycerol kinase | ATP + Glycerol → ADP + Glycerol 3-phosphate + H+ | cytosol | - | MBLCLPDI_01192 | -
Glycerol kinase | ATP + Glycerol → ADP + Glycerol 3-phosphate + H+ | cytosol | - | MBLCLPDI_01192 | -
Alcohol dehydrogenase (glycerol) | D-Glyceraldehyde + H+ + Nicotinamide adenine dinucleotide - reduced ⇌ Glycerol + Nicotinamide adenine dinucleotide | cytosol | - | MBLCLPDI_01648 or MBLCLPDI_00350 | -
Alcohol dehydrogenase (ethanol) | Ethanol + Nicotinamide adenine dinucleotide ⇌ Acetaldehyde + H+ + Nicotinamide adenine dinucleotide - reduced | cytosol | - | MBLCLPDI_01747 or MBLCLPDI_00350 | -
Acetaldehyde dehydrogenase (acetylating) | Acetaldehyde + Coenzyme A + Nicotinamide adenine dinucleotide ⇌ Acetyl-CoA + H+ + Nicotinamide adenine dinucleotide - reduced | cytosol | - | MBLCLPDI_00350 | -
Glucosamine-1-phosphate N-acetyltransferase | Acetyl-CoA + D-Glucosamine 1-phosphate → N-Acetyl-D-glucosamine 1-phosphate + Coenzyme A + H+ | cytosol | - | MBLCLPDI_00238 | -
UDP-N-acetylglucosamine diphosphorylase | N-Acetyl-D-glucosamine 1-phosphate + H+ + UTP → Diphosphate + UDP-N-acetyl-D-glucosamine | cytosol | - | MBLCLPDI_00238 | -
UDP-N-acetylglucosamine 1-carboxyvinyltransferase | Phosphoenolpyruvate + UDP-N-acetyl-D-glucosamine → Phosphate + UDP-N-acetyl-3-O-(1-carboxyvinyl)-D-glucosamine | cytosol | - | MBLCLPDI_00519 or MBLCLPDI_00250 or MBLCLPDI_00519 | -
UDP-N-acetylenolpyruvoylglucosamine reductase | H+ + Nicotinamide adenine dinucleotide phosphate - reduced + UDP-N-acetyl-3-O-(1-carboxyvinyl)-D-glucosamine → Nicotinamide adenine dinucleotide phosphate + UDP-N-acetylmuramate | cytosol | - | MBLCLPDI_00444 | -
UDP-N-acetylmuramoyl-L-alanine synthetase | L-Alanine + ATP + UDP-N-acetylmuramate → ADP + H+ + Phosphate + UDP-N-acetylmuramoyl-L-alanine | cytosol | - | MBLCLPDI_01385 | -
UDP-N-acetylmuramoyl-L-alanyl-D-glutamate synthetase | ATP + D-Glutamate + UDP-N-acetylmuramoyl-L-alanine → ADP + H+ + Phosphate + UDP-N-acetylmuramoyl-L-alanyl-D-glutamate | cytosol | - | MBLCLPDI_00671 | -
UDP-N-acetylmuramoyl-L-alanyl-D-glutamate synthetase | ATP + D-Glutamate + UDP-N-acetylmuramoyl-L-alanine → ADP + H+ + Phosphate + UDP-N-acetylmuramoyl-L-alanyl-D-glutamate | cytosol | - | MBLCLPDI_00671 | -
UDP-N-acetylmuramoyl-L-alanine synthetase | L-Alanine + ATP + UDP-N-acetylmuramate → ADP + H+ + Phosphate + UDP-N-acetylmuramoyl-L-alanine | cytosol | - | MBLCLPDI_01385 | -
UDP-N-acetylenolpyruvoylglucosamine reductase | H+ + Nicotinamide adenine dinucleotide phosphate - reduced + UDP-N-acetyl-3-O-(1-carboxyvinyl)-D-glucosamine → Nicotinamide adenine dinucleotide phosphate + UDP-N-acetylmuramate | cytosol | - | MBLCLPDI_00444 | -
UDP-N-acetylglucosamine 2-epimerase | UDP-N-acetyl-D-glucosamine ⇌ UDP-N-acetyl-D-mannosamine | cytosol | - | MBLCLPDI_00341 or MBLCLPDI_01539 | -
UDP-N-acetylglucosamine 2-epimerase | UDP-N-acetyl-D-glucosamine ⇌ UDP-N-acetyl-D-mannosamine | cytosol | - | MBLCLPDI_00341 | -
UDP-N-acetylglucosamine 1-carboxyvinyltransferase | Phosphoenolpyruvate + UDP-N-acetyl-D-glucosamine → Phosphate + UDP-N-acetyl-3-O-(1-carboxyvinyl)-D-glucosamine | cytosol | - | MBLCLPDI_00250 or MBLCLPDI_00519 or MBLCLPDI_00250 or MBLCLPDI_00519 | -
UDP-N-acetylglucosamine diphosphorylase | N-Acetyl-D-glucosamine 1-phosphate + H+ + UTP ⇌ Diphosphate + UDP-N-acetyl-D-glucosamine | cytosol | - | MBLCLPDI_00238 | -
UDP-N-acetylglucosamine 1-carboxyvinyltransferase | Phosphoenolpyruvate + UDP-N-acetyl-D-glucosamine → Phosphate + UDP-N-acetyl-3-O-(1-carboxyvinyl)-D-glucosamine | cytosol | - | MBLCLPDI_00250 or MBLCLPDI_00519 | -
Glucosamine-1-phosphate N-acetyltransferase | Acetyl-CoA + D-Glucosamine 1-phosphate ⇌ N-Acetyl-D-glucosamine 1-phosphate + Coenzyme A + H+ | cytosol | - | MBLCLPDI_00238 | -
Hydroxymethylglutaryl CoA synthase | Coenzyme A + H+ + Hydroxymethylglutaryl CoA ⇌ Acetoacetyl-CoA + Acetyl-CoA + H2O | cytosol | - | MBLCLPDI_00761 | -
Acetyl-CoA C-acetyltransferase | 2 Acetyl-CoA ⇌ Acetoacetyl-CoA + Coenzyme A | cytosol | - | MBLCLPDI_00057 | -
Acetyl-CoA C-acetyltransferase | 2 Acetyl-CoA ⇌ Acetoacetyl-CoA + Coenzyme A | cytosol | - | MBLCLPDI_00057 | -
Tetrahydrodipicolinate acetyltransferase | Acetyl-CoA + H2O + 2,3,4,5-Tetrahydrodipicolinate → N Acetyl L 2 amino 6 oxopimelate + Coenzyme A | cytosol | - | MBLCLPDI_00695 | -
Acetaldehyde dehydrogenase (acetylating) | Acetaldehyde + Coenzyme A + Nicotinamide adenine dinucleotide ⇌ Acetyl-CoA + H+ + Nicotinamide adenine dinucleotide - reduced | cytosol | - | MBLCLPDI_00350 | -
Deoxyribose-phosphate aldolase | 2-Deoxy-D-ribose 5-phosphate ⇌ Acetaldehyde + Glyceraldehyde 3-phosphate | cytosol | - | MBLCLPDI_00117 | -
Alcohol dehydrogenase (ethanol) | Ethanol + Nicotinamide adenine dinucleotide ⇌ Acetaldehyde + H+ + Nicotinamide adenine dinucleotide - reduced | cytosol | - | MBLCLPDI_00350 or MBLCLPDI_01648 | -
1-deoxy-D-xylulose 5-phosphate synthase | Glyceraldehyde 3-phosphate + H+ + Pyruvate → CO2 + 1-deoxy-D-xylulose 5-phosphate | cytosol | - | MBLCLPDI_01045 | -
Fructose-bisphosphate aldolase | D-Fructose 1,6-bisphosphate ⇌ Dihydroxyacetone phosphate + Glyceraldehyde 3-phosphate | cytosol | - | MBLCLPDI_00256 | -
Triose-phosphate isomerase | Dihydroxyacetone phosphate ⇌ Glyceraldehyde 3-phosphate | cytosol | - | MBLCLPDI_00185 or MBLCLPDI_00255 or MBLCLPDI_00428 | -
Glyceraldehyde-3-phosphate dehydrogenase | Glyceraldehyde 3-phosphate + Nicotinamide adenine dinucleotide + Phosphate ⇌ 3-Phospho-D-glyceroyl phosphate + H+ + Nicotinamide adenine dinucleotide - reduced | cytosol | - | MBLCLPDI_00426 or MBLCLPDI_00426 | -
Phosphoglycerate kinase | 3-Phospho-D-glycerate + ATP ⇌ 3-Phospho-D-glyceroyl phosphate + ADP | cytosol | - | MBLCLPDI_00427 | -
Phosphoglycerate kinase | 3-Phospho-D-glycerate + ATP ⇌ 3-Phospho-D-glyceroyl phosphate + ADP | cytosol | - | MBLCLPDI_00427 | -
Phosphoglycerate kinase | 3-Phospho-D-glycerate + ATP ⇌ 3-Phospho-D-glyceroyl phosphate + ADP | cytosol | - | MBLCLPDI_00427 | -
Glyceraldehyde-3-phosphate dehydrogenase | Glyceraldehyde 3-phosphate + Nicotinamide adenine dinucleotide + Phosphate ⇌ 3-Phospho-D-glyceroyl phosphate + H+ + Nicotinamide adenine dinucleotide - reduced | cytosol | - | MBLCLPDI_00426 | -
Fructose-bisphosphate aldolase | D-Fructose 1,6-bisphosphate ⇌ Dihydroxyacetone phosphate + Glyceraldehyde 3-phosphate | cytosol | - | MBLCLPDI_00256 or MBLCLPDI_00256 | -
Triose-phosphate isomerase | Dihydroxyacetone phosphate ⇌ Glyceraldehyde 3-phosphate | cytosol | - | MBLCLPDI_00185 or MBLCLPDI_00255 or MBLCLPDI_00428 | -
Glyceraldehyde-3-phosphate dehydrogenase | Glyceraldehyde 3-phosphate + Nicotinamide adenine dinucleotide + Phosphate → 3-Phospho-D-glyceroyl phosphate + H+ + Nicotinamide adenine dinucleotide - reduced | cytosol | - | MBLCLPDI_00426 | -
Aspartate-semialdehyde dehydrogenase | L-Aspartate 4-semialdehyde + Nicotinamide adenine dinucleotide phosphate + Phosphate ⇌ 4-Phospho-L-aspartate + H+ + Nicotinamide adenine dinucleotide phosphate - reduced | cytosol | - | MBLCLPDI_00700 | -
Aspartate-semialdehyde dehydrogenase | L-Aspartate 4-semialdehyde + Nicotinamide adenine dinucleotide phosphate + Phosphate ⇌ 4-Phospho-L-aspartate + H+ + Nicotinamide adenine dinucleotide phosphate - reduced | cytosol | - | MBLCLPDI_00700 | -
Aspartate kinase | L-Aspartate + ATP ⇌ 4-Phospho-L-aspartate + ADP | cytosol | - | MBLCLPDI_00693 | -
Butyryl acyl carrier proteinmalonyl CoA C acyltransferase | But 2 enoyl acyl carrier protein + H+ + Nicotinamide adenine dinucleotide - reduced → Butyryl acyl carrier protein + Nicotinamide adenine dinucleotide | cytosol | - | MBLCLPDI_01077 | -
Butyryl acyl carrier proteinmalonyl acyl carrier proteinC acyltransferase decarboxylating | Butyryl acyl carrier protein + H+ + Malonyl acyl carrier protein → 3 Oxohexanoyl acyl carrier protein + Acyl carrier Protein + CO2 | cytosol | - | MBLCLPDI_01083 | -
3R 3 Hydroxyhexanoyl acyl carrier proteinNADP oxidoreductase | 3 Oxohexanoyl acyl carrier protein + H+ + Nicotinamide adenine dinucleotide phosphate - reduced → 3 Hydroxyhexanoyl acp + Nicotinamide adenine dinucleotide phosphate | cytosol | - | MBLCLPDI_01084 | -
CTP synthase  NH3 | ATP + Ammonium + UTP → ADP + CTP + 2 H+ + Phosphate | cytosol | - | MBLCLPDI_00248 | -
Ribonucleoside triphosphate reductase  CTP | CTP + Reduced thioredoxin → DCTP + H2O + Oxidized thioredoxin | cytosol | - | MBLCLPDI_01454 | -
Thioredoxin reductase (NADPH) | H+ + Nicotinamide adenine dinucleotide phosphate - reduced + Oxidized thioredoxin → Nicotinamide adenine dinucleotide phosphate + Reduced thioredoxin | cytosol | - | MBLCLPDI_00407 or MBLCLPDI_01813 | -
Ribonucleoside-diphosphate reductase (ADP) | ADP + Reduced thioredoxin → DADP + H2O + Oxidized thioredoxin | cytosol | - | MBLCLPDI_00352 and MBLCLPDI_00351 | -
Guanylate kinase  GMPdATP | DATP + GMP ⇌ DADP + GDP | cytosol | - | MBLCLPDI_01308 | -
Deoxyadenylate kinase | ATP + DAMP ⇌ ADP + DADP | cytosol | - | MBLCLPDI_01614 | -
Guanylate kinase  GMPdATP | DATP + GMP ⇌ DADP + GDP | cytosol | - | MBLCLPDI_01308 | -
Deoxyadenylate kinase | ATP + DAMP ⇌ ADP + DADP | cytosol | - | MBLCLPDI_01614 | -
Thioredoxin reductase (NADPH) | H+ + Nicotinamide adenine dinucleotide phosphate - reduced + Oxidized thioredoxin → Nicotinamide adenine dinucleotide phosphate + Reduced thioredoxin | cytosol | - | MBLCLPDI_01813 or MBLCLPDI_00407 or MBLCLPDI_01198 | -
Ribonucleoside-diphosphate reductase (GDP) | GDP + Reduced thioredoxin → DGDP + H2O + Oxidized thioredoxin | cytosol | - | MBLCLPDI_00352 and MBLCLPDI_00351 | -
Ribonucleoside-diphosphate reductase (CDP) | CDP + Reduced thioredoxin → DCDP + H2O + Oxidized thioredoxin | cytosol | - | MBLCLPDI_00352 and MBLCLPDI_00351 | -
Cytidylate kinase (dCMP) | ATP + DCMP ⇌ ADP + DCDP | cytosol | - | MBLCLPDI_00850 | -
Cytidylate kinase (dCMP) | ATP + DCMP ⇌ ADP + DCDP | cytosol | - | MBLCLPDI_00850 | -
Ribonucleoside-diphosphate reductase (UDP) | Reduced thioredoxin + UDP → DUDP + H2O + Oxidized thioredoxin | cytosol | - | MBLCLPDI_00352 and MBLCLPDI_00351 | -
Ribonucleoside triphosphate reductase  ATP | ATP + Reduced thioredoxin → DATP + H2O + Oxidized thioredoxin | cytosol | - | MBLCLPDI_01454 | -
Ribonucleoside triphosphate reductase  GTP | GTP + Reduced thioredoxin → DGTP + H2O + Oxidized thioredoxin | cytosol | - | MBLCLPDI_01454 | -
Ribonucleoside triphosphate reductase  UTP | Reduced thioredoxin + UTP → DUTP + H2O + Oxidized thioredoxin | cytosol | - | MBLCLPDI_01454 | -
Phosphopantothenate-cysteine ligase | D-4'-Phosphopantothenate + CTP + L-Cysteine → CDP + H+ + Phosphate + N-((R)-4-Phosphopantothenoyl)-L-cysteine | cytosol | - | MBLCLPDI_01306 | -
Phosphopantothenoylcysteine decarboxylase | H+ + N-((R)-4-Phosphopantothenoyl)-L-cysteine → CO2 + Pantetheine 4'-phosphate | cytosol | - | MBLCLPDI_01306 | -
Phosphopantothenoylcysteine decarboxylase | H+ + N-((R)-4-Phosphopantothenoyl)-L-cysteine → CO2 + Pantetheine 4'-phosphate | cytosol | - | MBLCLPDI_01306 | -
Cytidylate kinase (CMP) | ATP + CMP ⇌ ADP + CDP | cytosol | - | MBLCLPDI_00850 | -
Cytidylate kinase (CMP) | ATP + CMP ⇌ ADP + CDP | cytosol | - | MBLCLPDI_00850 | -
Nucleoside-diphosphate kinase (ATP:CDP) | ATP + CDP ⇌ ADP + CTP | cytosol | - | MBLCLPDI_01614 | -
Cysteine synthase | O-Acetyl-L-serine + Hydrogen sulfide → Acetate + L-Cysteine + H+ | cytosol | - | MBLCLPDI_01711 or MBLCLPDI_01948 or MBLCLPDI_01711 or MBLCLPDI_01948 | -
Cysteinyl tRNA synthetase | ATP + L-Cysteine + TRNA(Cys) → AMP + L-Cysteinyl-tRNA(Cys) + H+ + Diphosphate | cytosol | - | MBLCLPDI_00330 | -
O-succinylhomoserine lyase (L-cysteine) | L-Cysteine + O-Succinyl-L-homoserine → L-Cystathionine + H+ + Succinate | cytosol | - | MBLCLPDI_00320 | -
Cystathionine g lyase | L-Cystathionine + H2O → 2-Oxobutanoate + L-Cysteine + Ammonium | cytosol | - | MBLCLPDI_00320 | -
2-aceto-2-hydroxybutanoate synthase | 2-Oxobutanoate + H+ + Pyruvate → (S)-2-Aceto-2-hydroxybutanoate + CO2 | cytosol | - | MBLCLPDI_00138 | -
2-aceto-2-hydroxybutanoate synthase | 2-Oxobutanoate + H+ + Pyruvate → (S)-2-Aceto-2-hydroxybutanoate + CO2 | cytosol | - | MBLCLPDI_00138 | -
O-succinylhomoserine lyase (L-cysteine) | L-Cysteine + O-Succinyl-L-homoserine → L-Cystathionine + H+ + Succinate | cytosol | - | MBLCLPDI_00320 | -
Cystathionine b-lyase | L-Cystathionine + H2O → L-Homocysteine + Ammonium + Pyruvate | cytosol | - | MBLCLPDI_00320 | -
Homocysteine S-methyltransferase | S-Adenosyl-L-methionine + L-Homocysteine → S-Adenosyl-L-homocysteine + H+ + L-Methionine | cytosol | - | MBLCLPDI_00667 | -
S-adenosylhomocysteine nucleosidase | S-Adenosyl-L-homocysteine + H2O → Adenine + S-Ribosyl-L-homocysteine | cytosol | - | MBLCLPDI_00684 | -
Purine-nucleoside phosphorylase (Adenosine) | Adenosine + Phosphate ⇌ Adenine + Alpha-D-Ribose 1-phosphate | cytosol | - | MBLCLPDI_00120 | -
Purine-nucleoside phosphorylase (Deoxyadenosine) | Deoxyadenosine + Phosphate ⇌ 2-Deoxy-D-ribose 1-phosphate + Adenine | cytosol | - | MBLCLPDI_00120 | -
Deoxyuridine phosphorylase | Phosphate + Deoxyuridine ⇌ 2-Deoxy-D-ribose 1-phosphate + Uracil | cytosol | - | MBLCLPDI_00119 | -
Phosphopentomutase 2 (deoxyribose) | 2-Deoxy-D-ribose 1-phosphate ⇌ 2-Deoxy-D-ribose 5-phosphate | cytosol | - | MBLCLPDI_00118 | -
Deoxyribose-phosphate aldolase | 2-Deoxy-D-ribose 5-phosphate → Acetaldehyde + Glyceraldehyde 3-phosphate | cytosol | - | MBLCLPDI_00117 | -
Phosphopentomutase 2 (deoxyribose) | 2-Deoxy-D-ribose 1-phosphate ⇌ 2-Deoxy-D-ribose 5-phosphate | cytosol | - | MBLCLPDI_00118 | -
Purine-nucleoside phosphorylase (Deoxyguanosine) | Deoxyguanosine + Phosphate ⇌ 2-Deoxy-D-ribose 1-phosphate + Guanine | cytosol | - | MBLCLPDI_00120 | -
Purine-nucleoside phosphorylase (Deoxyinosine) | Deoxyinosine + Phosphate ⇌ 2-Deoxy-D-ribose 1-phosphate + Hypoxanthine | cytosol | - | MBLCLPDI_00120 | -
Thymidine phosphorylase | Phosphate + Thymidine ⇌ 2-Deoxy-D-ribose 1-phosphate + Thymine | cytosol | - | MBLCLPDI_00119 | -
Thymidine phosphorylase | Phosphate + Thymidine ⇌ 2-Deoxy-D-ribose 1-phosphate + Thymine | cytosol | - | MBLCLPDI_00119 | -
Deoxyuridine phosphorylase | Phosphate + Deoxyuridine ⇌ 2-Deoxy-D-ribose 1-phosphate + Uracil | cytosol | - | MBLCLPDI_00119 or MBLCLPDI_00120 | -
Purine-nucleoside phosphorylase (Deoxyinosine) | Deoxyinosine + Phosphate ⇌ 2-Deoxy-D-ribose 1-phosphate + Hypoxanthine | cytosol | - | MBLCLPDI_00120 | -
Purine-nucleoside phosphorylase (Deoxyadenosine) | Deoxyadenosine + Phosphate ⇌ 2-Deoxy-D-ribose 1-phosphate + Adenine | cytosol | - | MBLCLPDI_00120 | -
Purine-nucleoside phosphorylase (Deoxyguanosine) | Deoxyguanosine + Phosphate ⇌ 2-Deoxy-D-ribose 1-phosphate + Guanine | cytosol | - | MBLCLPDI_00120 | -
Purine-nucleoside phosphorylase (Guanosine) | Guanosine + Phosphate ⇌ Guanine + Alpha-D-Ribose 1-phosphate | cytosol | - | MBLCLPDI_00120 | -
Purine-nucleoside phosphorylase (Guanosine) | Guanosine + Phosphate ⇌ Guanine + Alpha-D-Ribose 1-phosphate | cytosol | - | MBLCLPDI_00120 | -
Pyrimidine nucleoside phosphorylase pyrimidine nucleoside | Phosphate + Pyrimidine nucleoside ⇌ Pyrimidine + Alpha-D-Ribose 1-phosphate | cytosol | - | MBLCLPDI_00119 | -
Phosphopentomutase | Alpha-D-Ribose 1-phosphate ⇌ Alpha-D-Ribose 5-phosphate | cytosol | - | MBLCLPDI_00118 | -
Phosphoribosylpyrophosphate synthetase | ATP + Alpha-D-Ribose 5-phosphate ⇌ AMP + H+ + 5-Phospho-alpha-D-ribose 1-diphosphate | cytosol | - | MBLCLPDI_00239 or MBLCLPDI_00691 or MBLCLPDI_00239 or MBLCLPDI_00691 | -
Glutamine phosphoribosyldiphosphate amidotransferase | L-Glutamine + H2O + 5-Phospho-alpha-D-ribose 1-diphosphate → L-Glutamate + Diphosphate + 5-Phospho-beta-D-ribosylamine | cytosol | - | MBLCLPDI_00147 | -
Tryptophan transaminase | 2-Oxoglutarate + L-Tryptophan ⇌ L-Glutamate + Indolepyruvate | cytosol | - | MBLCLPDI_00048 or MBLCLPDI_00699 or MBLCLPDI_00832 or MBLCLPDI_01335 | -
Glutamine synthetase | ATP + L-Glutamate + Ammonium → ADP + L-Glutamine + H+ + Phosphate | cytosol | - | MBLCLPDI_01337 | -
Carbamoyl-phosphate synthase (glutamine-hydrolysing) | 2 ATP + L-Glutamine + H2O + Bicarbonate → 2 ADP + Carbamoyl phosphate + L-Glutamate + 2 H+ + Phosphate | cytosol | - | MBLCLPDI_00091 or (MBLCLPDI_01017 and MBLCLPDI_00090) | -
Aspartate carbamoyltransferase | L-Aspartate + Carbamoyl phosphate → N-Carbamoyl-L-aspartate + H+ + Phosphate | cytosol | - | MBLCLPDI_00129 | -
Dihydroorotase | H2O + (S)-Dihydroorotate ⇌ N-Carbamoyl-L-aspartate + H+ | cytosol | - | MBLCLPDI_00130 | -
Aspartate carbamoyltransferase | L-Aspartate + Carbamoyl phosphate → N-Carbamoyl-L-aspartate + H+ + Phosphate | cytosol | - | MBLCLPDI_00129 | -
Ornithine carbamoyltransferase | Carbamoyl phosphate + Ornithine ⇌ L-Citrulline + H+ + Phosphate | cytosol | - | MBLCLPDI_00468 or MBLCLPDI_00468 | -
Argininosuccinate synthase | L-Aspartate + ATP + L-Citrulline → AMP + N(omega)-(L-Arginino)succinate + H+ + Diphosphate | cytosol | - | MBLCLPDI_00819 | -
Argininosuccinate lyase | N(omega)-(L-Arginino)succinate ⇌ L-Arginine + Fumarate | cytosol | - | MBLCLPDI_00820 | -
Arginine deiminase | L-Arginine + H2O → L-Citrulline + H+ + Ammonia | cytosol | - | MBLCLPDI_00494 | -
Argininosuccinate synthase | L-Aspartate + ATP + L-Citrulline ⇌ AMP + N(omega)-(L-Arginino)succinate + H+ + Diphosphate | cytosol | - | MBLCLPDI_00819 | -
Argininosuccinate lyase | N(omega)-(L-Arginino)succinate ⇌ L-Arginine + Fumarate | cytosol | - | MBLCLPDI_00820 | -
Argininosuccinate lyase | N(omega)-(L-Arginino)succinate ⇌ L-Arginine + Fumarate | cytosol | - | MBLCLPDI_00820 | -
Fumarate reductase NADH | Fumarate + H+ + Nicotinamide adenine dinucleotide - reduced ⇌ Nicotinamide adenine dinucleotide + Succinate | cytosol | - | MBLCLPDI_01688 | -
Adenylsuccinate lyase | N6-(1,2-Dicarboxyethyl)-AMP ⇌ AMP + Fumarate | cytosol | - | MBLCLPDI_00142 | -
Adenylosuccinate lyase | (S)-2-[5-Amino-1-(5-phospho-D-ribosyl)imidazole-4-carboxamido]succinate ⇌ 5-Amino-1-(5-Phospho-D-ribosyl)imidazole-4-carboxamide + Fumarate | cytosol | - | MBLCLPDI_00142 | -
Phosphoribosylaminoimidazolecarboxamide formyltransferase | 10-Formyltetrahydrofolate + 5-Amino-1-(5-Phospho-D-ribosyl)imidazole-4-carboxamide ⇌ 5-Formamido-1-(5-phospho-D-ribosyl)imidazole-4-carboxamide + 5,6,7,8-Tetrahydrofolate | cytosol | - | MBLCLPDI_00150 | -
IMP cyclohydrolase | H2O + IMP ⇌ 5-Formamido-1-(5-phospho-D-ribosyl)imidazole-4-carboxamide | cytosol | - | MBLCLPDI_00150 | -